A KEGG organism pathway
Organism: Archaeoglobus fulgidus DSM 4304 (Prokaryotes > Archaea > Methanobacteriota > Archaeoglobus)
Projected from a reference pathway through KEGG orthologs, so not all of it need apply to this organism.

Reaction sequence 1
1. Sulfate => Adenylyl sulfate. ATP + Sulfate <=> Diphosphate + Adenylyl sulfate (R00529, EC 2.7.7.4). Catalysed by sulfate adenylyltransferase: AF_1667.
2. Adenylyl sulfate => Sulfite. AMP + Sulfite + FAD <=> Adenylyl sulfate + FADH2 (R08553, EC 1.8.99.2). Catalysed by adenylylsulfate reductase, subunit A: AF_1670; adenylylsulfate reductase, subunit B: AF_1669.
3. Sulfite => Protein-trisulfide. Protein-trisulfide + NAD+ + 3 H2O <=> Protein dithiol + Sulfite + NADH + H+ (R00861, EC 1.8.1.22). Catalysed by dissimilatory sulfite reductase alpha subunit: AF_0423; dissimilatory sulfite reductase beta subunit: AF_0424.
4. Protein-trisulfide => Hydrogen sulfide. Hydrogen sulfide + Protein dithiol + 2 p-Benzoquinone <=> Protein-trisulfide + 2 Hydroquinone (R13227, EC 1.8.5.10). Catalysed by [DsrC]-trisulfide reductase subunit M: AF_0501; [DsrC]-trisulfide reductase subunit K: AF_0502; [DsrC]-trisulfide reductase subunit J: AF_0503; [DsrC]-trisulfide reductase subunit O: AF_0499; [DsrC]-trisulfide reductase subunit P: AF_0500.

Further reactions
  Adenylyl sulfate => 3'-Phosphoadenylyl sulfate. ATP + Adenylyl sulfate <=> ADP + 3'-Phosphoadenylyl sulfate (R00509, EC 2.7.1.25). Catalysed by adenylylsulfate kinase: AF_0288.
  Links Hydrogen sulfide and Sulfur. Hydrogen sulfide + NAD+ <=> Sulfur + NADH + H+ (R10419, EC 1.8.1.18). Catalysed by CoA-dependent NAD(P)H sulfur oxidoreductase: AF_0254, AF_0395.
  Links Hydrogen sulfide and Sulfur. Hydrogen sulfide + NADP+ <=> Sulfur + NADPH + H+ (R10438, EC 1.8.1.18). Catalysed by CoA-dependent NAD(P)H sulfur oxidoreductase: AF_0254, AF_0395.

The pathway described above: Sulfur cycle - Archaeoglobus fulgidus DSM 4304
KEGG pathway afu01320
Class: Pathway map

Sulfur is one of the six most common chemical elements CHNOPS that constitute living organisms. This map shows a biogeochemical cycle of sulfur compounds and how different microorganisms are responsible for chemical transformations under different environments including atmospheric, hydrospheric and lithospheric environments. Details of chemical reactions and responsible enzymes are shown in map00920 for Sulfur metabolism. Here chemical transformations are represented by KEGG modules, including sulfur reduction from elemental sulfur to hydrogen sulfide by sulfur-reducing bacteria and archaea, sulfide oxidation from hydrogen sulfide to elemental sulfur by sulfur-oxidizing phototrophs, sulfur oxidataion from thiosulfate to sulfate by sulfur-oxidizing chemotrophs, dissimilatory sulfate reduction by sulfate-reducing bacteria and archaea, and assimilatory sulfate reduction by both prokaryotes and eukaryotes excluding animals.

Modules complete in this genome
  Dissimilatory sulfate reduction, sulfate => H2S (M00596)
  Sulfur reduction, sulfur => sulfide (M00986)
